SGB_006 (petemeng/metagenomics-best-practices): pinoresinol degradation
Organism: an organism or community that the file does not name
6 reactions and 7 genes.

1. 3-oxoadipate:NAD+ oxidoreductase (rxn02141_c0), EC 1.3.1.32
   H+ + NADH + Maleylacetate -> NAD + 3-Oxoadipate  (cytosol)
   Genes: SGB_006__k141_14579_1 or SGB_006__k141_18916_3 or SGB_006__k141_37182_3 or SGB_006__k141_39141_5 or SGB_006__k141_42288_2 or SGB_006__k141_51712_1 or SGB_006__k141_51712_3

2. 3-oxoadipate:NADP+ oxidoreductase (rxn02142_c0), EC 1.3.1.32
   H+ + NADPH + Maleylacetate -> NADP + 3-Oxoadipate  (cytosol)
   Genes: SGB_006__k141_14579_1 or SGB_006__k141_18916_3 or SGB_006__k141_37182_3 or SGB_006__k141_39141_5 or SGB_006__k141_42288_2 or SGB_006__k141_51712_1 or SGB_006__k141_51712_3

3. vanillin:NAD oxidoreductase (rxn03969_c0), EC 1.2.1.67
   H2O + NAD + Vanillin -> 2 H+ + NADH + Vanillate  (cytosol)
   Genes: SGB_006__k141_37182_3 or SGB_006__k141_39141_5 or SGB_006__k141_42288_2

4. G6PDH1 (rxn10902_c0), EC 1.2.1.67
   NAD + D-glucose-6-phosphate -> H+ + NADH + 6-phospho-D-glucono-1-5-lactone  (cytosol)

5. Vanillin: NAD oxidoreductase (34dhbald) (rxn12681_c0), EC 1.2.1.67
   H2O + NAD + Protocatechualdehyde <-> H+ + NADH + Protocatechuate  (cytosol)
   Genes: SGB_006__k141_37182_3 or SGB_006__k141_39141_5 or SGB_006__k141_42288_2

6. maleylacetate reductase (rxn16086_c0), EC 1.3.1.32
   H+ + NADH + 5-Methylmaleylacetate -> NAD + 2-Methyl-3-oxoadipate  (cytosol)
   Genes: SGB_006__k141_14579_1 or SGB_006__k141_18916_3 or SGB_006__k141_37182_3 or SGB_006__k141_39141_5 or SGB_006__k141_42288_2 or SGB_006__k141_51712_1 or SGB_006__k141_51712_3

Genes: SGB_006__k141_14579_1, SGB_006__k141_18916_3, SGB_006__k141_37182_3, SGB_006__k141_39141_5, SGB_006__k141_42288_2, SGB_006__k141_51712_1, SGB_006__k141_51712_3